# Chloroalkane and chloroalkene degradation - Pyrococcus furiosus COM1
KEGG pathway pfi00625
Organism: Pyrococcus furiosus COM1 (Prokaryotes > Archaea > Methanobacteriota > Pyrococcus)
Projected from a reference pathway through KEGG orthologs, so not all of it need apply to this organism.
Class: Metabolism > Xenobiotics biodegradation and metabolism

## Reactions
* trans-3-Chloro-2-propene-1-ol => trans-3-Chloroallyl aldehyde. trans-3-Chloro-2-propene-1-ol + NAD+ <=> trans-3-Chloroallyl aldehyde + NADH + H+ (R05233, EC 1.1.1.1). Catalysed by alcohol dehydrogenase: PFC_07825.
* cis-3-Chloro-2-propene-1-ol => cis-3-Chloroallyl aldehyde. cis-3-Chloro-2-propene-1-ol + NAD+ <=> cis-3-Chloroallyl aldehyde + NADH + H+ (R05234, EC 1.1.1.1). Catalysed by alcohol dehydrogenase: PFC_07825.
